Achromobacter xylosoxidans GCA_001707475.1 (cristalzucsd/Achromobacter_xylosoxidans): Nitrogen metabolism
Organism: Achromobacter xylosoxidans
17 reactions and 18 genes.
The model file names no subsystems; reactions are grouped by the subsystem or pathway that their identifiers have in BiGG, VMH, KEGG or MetaCyc, so a group may be only a fragment of its pathway.

1. Nitric oxide dioxygenase (NODOy), EC 1.14.12.17
   2 O2 + 2 Nitric oxide + NADPH => H+ + NADP+ + 2 Nitrate  (cytoplasm)
   Genes: G_OCZ72998__46__1 [OCZ72998.1]

2. Nitrate reductase (NADH) (NITR), EC 1.7.1.2
   H+ + NADH + Nitrate <=> NAD+ + H2O + Nitrite  (cytoplasm)
   Genes: G_OCZ77964__46__1 [OCZ77964.1] and G_OCZ77964__46__1 [OCZ77964.1]

3. Nitrate reductase (NADH) (NTRIR2y), EC 1.7.1.4
   5 H+ + 3 NADPH + Nitrite <=> Ammonium + 3 NADP+ + 2 H2O  (cytoplasm)
   Genes: G_OCZ78033__46__1 [OCZ78033.1] and G_OCZ77965__46__1 [OCZ77965.1]

4. Nitric oxide dioxygenase (NODOx), EC 1.14.12.17
   2 O2 + 2 Nitric oxide + NADH => H+ + NAD+ + 2 Nitrate  (cytoplasm)
   Genes: G_OCZ72998__46__1 [OCZ72998.1]

5. Phenethylamine oxidase (PEAMNOpp), EC 1.4.3.4, 1.4.3.22, 1.4.3.21, 1.4.3.6
   Phenethylamine + H2O + O2 => Ammonium + Phenylacetaldehyde + Hydrogen peroxide  (periplasm)

6. Urea carboxylase (UREASE), EC 6.3.4.6
   Urea + ATP + Bicarbonate <=> H+ + ADP + Phosphate + Allophanate  (cytoplasm)
   Genes: G_OCZ77673__46__1 [OCZ77673.1]

7. Allophanate hydrolase (ALPHNH), EC 3.5.1.54
   3 H+ + H2O + Allophanate <=> 2 Ammonium + 2 CO2  (cytoplasm)
   Genes: ((G_ODA13971__46__1 [ODA13971.1] or G_OCZ73397__46__1 [OCZ73397.1]) and (G_OCZ73396__46__1 [OCZ73396.1] or G_ODA13970__46__1 [ODA13970.1])) or G_OCZ77674__46__1 [OCZ77674.1]

8. Nitrate reductase (Ubiquinol-8) (NO3R1bpp)
   H2O [periplasm] + Nitrite [periplasm] + Ubiquinone-8 [cytoplasm] <=> Ubiquinol-8 [cytoplasm] + Nitrate [periplasm]

9. Cyanate aminohydrolase (CYNTAH), EC 4.2.1.104
   3 H+ + Cyanate + Bicarbonate => Ammonium + 2 CO2  (cytoplasm)
   Genes: G_OCZ96058__46__1 [OCZ96058.1]

10. Formamidase (FORA), EC 3.5.1.49
   H2O + Formamide => Ammonium + Formate  (cytoplasm)
   Genes: G_OCZ70899__46__1 [OCZ70899.1]

11. Carbamate kinase (CBMKr), EC 2.7.2.2
   Ammonium + ATP + CO2 <=> 2 H+ + ADP + Carbamoyl phosphate  (cytoplasm)
   Genes: G_ODA08415__46__1 [ODA08415.1]

12. Oxamate transcarbamoylase (OXAMTC), EC 2.1.3.5
   Phosphate + Oxalureate => Oxamate + Carbamoyl phosphate  (cytoplasm)
   Genes: G_OCZ67590__46__1 [OCZ67590.1]

13. Allantoinase (ALLTN), EC 3.5.2.5
   H2O + Allantoin => H+ + Allantoate  (cytoplasm)
   Genes: G_OCZ68528__46__1 [OCZ68528.1]

14. Allantoate amidinohydrolase (ALLTAMH2)
   2 H+ + H2O + Allantoate => Ammonium + S-ureidoglycine + CO2  (cytoplasm)
   Genes: G_OCZ81863__46__1 [OCZ81863.1]

15. Ureidoglycine aminohydrolase (UGCIAMH)
   H2O + S-ureidoglycine => Ammonium + (-)-Ureidoglycolate  (cytoplasm)

16. Ureidoglycolate hydrolase (UGLYCH), EC 3.5.3.19, 3.5.1.116
   2 H+ + H2O + (-)-Ureidoglycolate => Glyoxylate + 2 Ammonium + CO2  (cytoplasm)

17. NADH:flavorubredoxin oxidoreductase (NHFRBO), EC 1.7.1.14
   H+ + 2 Nitric oxide + NADH => NAD+ + Nitrous oxide + H2O  (cytoplasm)
   Genes: G_OCZ77394__46__1 [OCZ77394.1] and G_OCZ94850__46__1 [OCZ94850.1]